# Purine metabolism - Arthrobacter sp. YN
KEGG pathway arn00230
Organism: Arthrobacter sp. YN (Prokaryotes > Bacteria > Actinomycetota > Arthrobacter)
Derived from the reference map by orthology, which does not show that the pathway is active here.
Only part of this genome's gene assignments is listed here.
Class: Metabolism > Nucleotide metabolism

De novo purine biosynthesis, PRPP + glutamine => IMP (module M00048, complete in this genome)
1. 5-Phospho-alpha-D-ribose 1-diphosphate + L-Glutamine => 5-Phosphoribosylamine. 5-Phosphoribosylamine + Diphosphate + L-Glutamate <=> L-Glutamine + 5-Phospho-alpha-D-ribose 1-diphosphate + H2O (R01072, EC 2.4.2.14). Catalysed by amidophosphoribosyltransferase: CGK93_19825.
2. 5-Phosphoribosylamine => 5'-Phosphoribosylglycinamide. ATP + 5-Phosphoribosylamine + Glycine <=> ADP + Orthophosphate + 5'-Phosphoribosylglycinamide (R04144, EC 6.3.4.13). Catalysed by phosphoribosylamine---glycine ligase: CGK93_18970.
3. 5'-Phosphoribosylglycinamide => 5'-Phosphoribosyl-N-formylglycinamide. 10-Formyltetrahydrofolate + 5'-Phosphoribosylglycinamide <=> Tetrahydrofolate + 5'-Phosphoribosyl-N-formylglycinamide (R04325, EC 2.1.2.2). Catalysed by phosphoribosylglycinamide formyltransferase 1: CGK93_06305.
4. 5'-Phosphoribosyl-N-formylglycinamide => 2-(Formamido)-N1-(5'-phosphoribosyl)acetamidine. ATP + 5'-Phosphoribosyl-N-formylglycinamide + L-Glutamine + H2O <=> ADP + Orthophosphate + 2-(Formamido)-N1-(5'-phosphoribosyl)acetamidine + L-Glutamate (R04463, EC 6.3.5.3). Catalysed by phosphoribosylformylglycinamidine synthase subunit PurS: CGK93_03300; phosphoribosylformylglycinamidine synthase subunit PurQ / glutaminase: CGK93_03295; phosphoribosylformylglycinamidine synthase subunit PurL: CGK93_03290.
5. 2-(Formamido)-N1-(5'-phosphoribosyl)acetamidine => Aminoimidazole ribotide. ATP + 2-(Formamido)-N1-(5'-phosphoribosyl)acetamidine <=> ADP + Orthophosphate + Aminoimidazole ribotide (R04208, EC 6.3.3.1). Catalysed by phosphoribosylformylglycinamidine cyclo-ligase: CGK93_19830.
6. Aminoimidazole ribotide => 5-Carboxyamino-1-(5-phospho-D-ribosyl)imidazole. ATP + Aminoimidazole ribotide + HCO3- <=> ADP + Orthophosphate + 5-Carboxyamino-1-(5-phospho-D-ribosyl)imidazole (R07404, EC 6.3.4.18). Catalysed by 5-(carboxyamino)imidazole ribonucleotide synthase: CGK93_06885.
7. 5-Carboxyamino-1-(5-phospho-D-ribosyl)imidazole <=> 1-(5-Phospho-D-ribosyl)-5-amino-4-imidazolecarboxylate (R07405, EC 5.4.99.18). Catalysed by 5-(carboxyamino)imidazole ribonucleotide mutase: purE (CGK93_06880).
8. 1-(5-Phospho-D-ribosyl)-5-amino-4-imidazolecarboxylate <=> 1-(5'-Phosphoribosyl)-5-amino-4-(N-succinocarboxamide)-imidazole. ATP + 1-(5-Phospho-D-ribosyl)-5-amino-4-imidazolecarboxylate + L-Aspartate <=> ADP + Orthophosphate + 1-(5'-Phosphoribosyl)-5-amino-4-(N-succinocarboxamide)-imidazole (R04591, EC 6.3.2.6). Catalysed by phosphoribosylaminoimidazole-succinocarboxamide synthase: CGK93_18965.
9. 1-(5'-Phosphoribosyl)-5-amino-4-(N-succinocarboxamide)-imidazole <=> 1-(5'-Phosphoribosyl)-5-amino-4-imidazolecarboxamide. 1-(5'-Phosphoribosyl)-5-amino-4-(N-succinocarboxamide)-imidazole <=> Fumarate + 1-(5'-Phosphoribosyl)-5-amino-4-imidazolecarboxamide (R04559, EC 4.3.2.2). Catalysed by adenylosuccinate lyase: CGK93_21705.
10. 1-(5'-Phosphoribosyl)-5-amino-4-imidazolecarboxamide => 1-(5'-Phosphoribosyl)-5-formamido-4-imidazolecarboxamide. 10-Formyltetrahydrofolate + 1-(5'-Phosphoribosyl)-5-amino-4-imidazolecarboxamide <=> Tetrahydrofolate + 1-(5'-Phosphoribosyl)-5-formamido-4-imidazolecarboxamide (R04560, EC 2.1.2.3). Catalysed by phosphoribosylaminoimidazolecarboxamide formyltransferase / IMP cyclohydrolase: CGK93_06330.
11. 1-(5'-Phosphoribosyl)-5-formamido-4-imidazolecarboxamide <=> IMP. IMP + H2O <=> 1-(5'-Phosphoribosyl)-5-formamido-4-imidazolecarboxamide (R01127, EC 3.5.4.10). Catalysed by phosphoribosylaminoimidazolecarboxamide formyltransferase / IMP cyclohydrolase: CGK93_06330.

Adenine ribonucleotide biosynthesis, IMP => ADP,ATP (module M00049, complete in this genome)
1. IMP => N6-(1,2-Dicarboxyethyl)-AMP. GTP + IMP + L-Aspartate <=> GDP + Orthophosphate + N6-(1,2-Dicarboxyethyl)-AMP (R01135, EC 6.3.4.4). Catalysed by adenylosuccinate synthase: CGK93_02980.
2. N6-(1,2-Dicarboxyethyl)-AMP => AMP. N6-(1,2-Dicarboxyethyl)-AMP <=> Fumarate + AMP (R01083, EC 4.3.2.2). Catalysed by adenylosuccinate lyase: CGK93_21705.
3. AMP <=> ADP. ATP + AMP <=> 2 ADP (R00127, EC 2.7.4.3). Catalysed by adenylate kinase: CGK93_16725, CGK93_19255.
4. ADP <=> ATP. ATP + NDP <=> ADP + Nucleoside triphosphate (R00331, EC 2.7.4.6). Catalysed by nucleoside-diphosphate kinase: CGK93_13650.

Deoxyribonucleotide biosynthesis, ADP/GDP/CDP/UDP => dATP/dGTP/dCTP/dUTP (module M00053, complete in this genome)
1. ADP => dADP. dADP + Thioredoxin disulfide + H2O <=> Thioredoxin + ADP (R02017, EC 1.17.4.1). Catalysed by ribonucleoside-diphosphate reductase alpha chain: CGK93_13485; ribonucleoside-diphosphate reductase beta chain: nrdF (CGK93_13480).
2. dADP <=> dATP. ATP + dADP <=> ADP + dATP (R01137, EC 2.7.4.6). Catalysed by nucleoside-diphosphate kinase: CGK93_13650.
3. New starting compound: GDP => dGDP. dGDP + Thioredoxin disulfide + H2O <=> GDP + Thioredoxin (R02019, EC 1.17.4.1). Catalysed by ribonucleoside-diphosphate reductase alpha chain: CGK93_13485; ribonucleoside-diphosphate reductase beta chain: nrdF.
4. dGDP <=> dGTP. ATP + dGDP <=> ADP + dGTP (R01857, EC 2.7.4.6). Catalysed by nucleoside-diphosphate kinase: CGK93_13650.
5. New starting compound: CDP => dCDP. dCDP + Thioredoxin disulfide + H2O <=> Thioredoxin + CDP (R02024, EC 1.17.4.1). Catalysed by ribonucleoside-diphosphate reductase alpha chain: CGK93_13485; ribonucleoside-diphosphate reductase beta chain: nrdF.
6. dCDP => dCTP. ATP + dCDP <=> ADP + dCTP (R02326, EC 2.7.4.6). Catalysed by nucleoside-diphosphate kinase: CGK93_13650.
7. New starting compound: UDP => dUDP. dUDP + Thioredoxin disulfide + H2O <=> Thioredoxin + UDP (R02018, EC 1.17.4.1). Catalysed by ribonucleoside-diphosphate reductase alpha chain: CGK93_13485; ribonucleoside-diphosphate reductase beta chain: nrdF.
8. dUDP => dUTP. ATP + dUDP <=> ADP + dUTP (R02331, EC 2.7.4.6). Catalysed by nucleoside-diphosphate kinase: CGK93_13650.

Guanine ribonucleotide biosynthesis, IMP => GDP,GTP (module M00050, partly present)
1. IMP => Xanthosine 5'-phosphate. Reaction R01130.
2. Xanthosine 5'-phosphate => GMP. ATP + Xanthosine 5'-phosphate + Ammonia <=> AMP + Diphosphate + GMP (R01230, EC 6.3.5.2). Catalysed by GMP synthase (glutamine-hydrolysing): CGK93_16365, CGK93_19205. Alternatively: ATP + Xanthosine 5'-phosphate + L-Glutamine + H2O <=> AMP + Diphosphate + GMP + L-Glutamate (R01231, EC 6.3.5.2). Catalysed by GMP synthase (glutamine-hydrolysing): CGK93_16365, CGK93_19205.
3. GMP <=> GDP. ATP + GMP <=> ADP + GDP (R00332, EC 2.7.4.8). Catalysed by guanylate kinase: CGK93_13145.
4. GDP <=> GTP. ATP + GDP <=> ADP + GTP (R00330, EC 2.7.4.6). Catalysed by nucleoside-diphosphate kinase: CGK93_13650.

Purine degradation, xanthine => urea (module M00546, partly present)
1. Xanthine => Urate. Reaction R02103 or R02107.
2. Urate => 5-Hydroxyisourate. Urate + Oxygen + H2O <=> 5-Hydroxyisourate + Hydrogen peroxide (R02106, EC 1.7.3.3). Catalysed by urate oxidase: pucL (CGK93_19080).
3. 5-Hydroxyisourate => 5-Hydroxy-2-oxo-4-ureido-2,5-dihydro-1H-imidazole-5-carboxylate. 5-Hydroxyisourate + H2O <=> 5-Hydroxy-2-oxo-4-ureido-2,5-dihydro-1H-imidazole-5-carboxylate (R06601, EC 3.5.2.17). Catalysed by 5-hydroxyisourate hydrolase: uraH (CGK93_19815).
4. 5-Hydroxy-2-oxo-4-ureido-2,5-dihydro-1H-imidazole-5-carboxylate => (S)-Allantoin. 5-Hydroxy-2-oxo-4-ureido-2,5-dihydro-1H-imidazole-5-carboxylate <=> (S)-Allantoin + CO2 (R06604, EC 4.1.1.97). Catalysed by 2-oxo-4-hydroxy-4-carboxy-5-ureidoimidazoline decarboxylase: uraD (CGK93_19810).
5. (S)-Allantoin <=> Allantoate. (S)-Allantoin + H2O <=> Allantoate (R02425, EC 3.5.2.5). Catalysed by allantoinase: allB (CGK93_19740).
6. Allantoate <=> Urea. Reaction R02422.

Adenine ribonucleotide degradation, AMP => Urate (module M00958, partly present)
1. AMP => IMP. Reaction R00181.
2. IMP => Inosine. IMP + H2O <=> Inosine + Orthophosphate (R01126, EC 3.1.3.5). Catalysed by 5'-nucleotidase: CGK93_02900.
3. From the substrate of step 1: AMP => Adenosine. AMP + H2O <=> Adenosine + Orthophosphate (R00183, EC 3.1.3.5). Catalysed by 5'-nucleotidase: CGK93_02900.
4. Adenosine => Inosine. Adenosine + H2O <=> Inosine + Ammonia (R01560, EC 3.5.4.4). Catalysed by adenosine deaminase: CGK93_06655; purine-nucleoside/S-methyl-5'-thioadenosine phosphorylase / adenosine deaminase: CGK93_08850.
5. Inosine <=> Hypoxanthine. Inosine + Orthophosphate <=> Hypoxanthine + alpha-D-Ribose 1-phosphate (R01863, EC 2.4.2.1). Catalysed by purine-nucleoside phosphorylase: CGK93_07285; purine-nucleoside/S-methyl-5'-thioadenosine phosphorylase / adenosine deaminase: CGK93_08850.
6. Hypoxanthine => Xanthine. Reaction R01768 or R01769.
7. Xanthine => Urate. Reaction R02103 or R02107.

Guanine ribonucleotide degradation, GMP => Urate (module M00959, partly present)
1. GMP => Guanosine. GMP + H2O <=> Guanosine + Orthophosphate (R01227, EC 3.1.3.5). Catalysed by 5'-nucleotidase: CGK93_02900.
2. Guanosine <=> Guanine. Guanosine + Orthophosphate <=> Guanine + alpha-D-Ribose 1-phosphate (R02147, EC 2.4.2.1). Catalysed by purine-nucleoside phosphorylase: CGK93_07285; purine-nucleoside/S-methyl-5'-thioadenosine phosphorylase / adenosine deaminase: CGK93_08850.
3. Guanine => Xanthine. Guanine + H2O <=> Xanthine + Ammonia (R01676, EC 3.5.4.3). Catalysed by guanine deaminase: CGK93_03755, CGK93_08060, CGK93_19050.
4. Xanthine => Urate. Reaction R02103 or R02107.

Further reactions
* D-Ribose 5-phosphate => 5-Phospho-alpha-D-ribose 1-diphosphate. ATP + D-Ribose 5-phosphate <=> AMP + 5-Phospho-alpha-D-ribose 1-diphosphate (R01049, EC 2.7.6.1). Catalysed by ribose-phosphate pyrophosphokinase: CGK93_07050.
* Hypoxanthine => IMP. IMP + Diphosphate <=> Hypoxanthine + 5-Phospho-alpha-D-ribose 1-diphosphate (R01132, EC 2.4.2.8). Catalysed by hypoxanthine phosphoribosyltransferase: hpt (CGK93_00875).
* Adenine <=> Deoxyadenosine. Deoxyadenosine + Orthophosphate <=> Adenine + 2-Deoxy-D-ribose 1-phosphate (R02557, EC 2.4.2.1). Catalysed by purine-nucleoside phosphorylase: CGK93_07285.
* dAMP <=> dADP. ATP + dAMP <=> ADP + dADP (R01547, EC 2.7.4.3). Catalysed by adenylate kinase: CGK93_16725, CGK93_19255.
* dAMP <=> Deoxyadenosine. dAMP + H2O <=> Deoxyadenosine + Orthophosphate (R02088, EC 3.1.3.5). Catalysed by 5'-nucleotidase: CGK93_02900.
* Deoxyadenosine => Deoxyinosine. Deoxyadenosine + H2O <=> Deoxyinosine + Ammonia (R02556, EC 3.5.4.4). Catalysed by adenosine deaminase: CGK93_06655.
* Deoxyinosine <=> Hypoxanthine. Deoxyinosine + Orthophosphate <=> Hypoxanthine + 2-Deoxy-D-ribose 1-phosphate (R02748, EC 2.4.2.1). Catalysed by purine-nucleoside phosphorylase: CGK93_07285.
* Inosine => Hypoxanthine. Inosine + H2O <=> Hypoxanthine + D-Ribose (R01770, EC 3.2.2.2). Catalysed by inosine/uridine nucleosidase: rihB (CGK93_10740), rihB (CGK93_20420).
* Adenosine <=> Adenine. Adenosine + Orthophosphate <=> Adenine + alpha-D-Ribose 1-phosphate (R01561, EC 2.4.2.1). Catalysed by purine-nucleoside phosphorylase: CGK93_07285; purine-nucleoside/S-methyl-5'-thioadenosine phosphorylase / adenosine deaminase: CGK93_08850.
* Xanthine => Xanthosine 5'-phosphate. Xanthosine 5'-phosphate + Diphosphate <=> Xanthine + 5-Phospho-alpha-D-ribose 1-diphosphate (R02142, EC 2.4.2.8). Catalysed by hypoxanthine phosphoribosyltransferase: hpt.
* Xanthosine 5'-phosphate => Xanthosine. Xanthosine 5'-phosphate + H2O <=> Xanthosine + Orthophosphate (R02719, EC 3.1.3.5). Catalysed by 5'-nucleotidase: CGK93_02900.
* Xanthosine <=> Xanthine. Xanthosine + Orthophosphate <=> Xanthine + alpha-D-Ribose 1-phosphate (R02297, EC 2.4.2.1). Catalysed by purine-nucleoside phosphorylase: CGK93_07285.
* (S)-Allantoin <=> (R)(-)-Allantoin (R03925, EC 5.1.99.3). Catalysed by allantoin racemase: CGK93_19000.
* (S)-Ureidoglycine => (S)-Ureidoglycolate. (S)-Ureidoglycine + H2O <=> (S)-Ureidoglycolate + Ammonia (R05554, EC 3.5.3.26). Catalysed by (S)-ureidoglycine aminohydrolase: CGK93_19115.
* Urea => HCO3- + Ammonia. Urea + 2 H2O <=> HCO3- + 2 Ammonia (R13420, EC 3.5.1.5). Catalysed by urease subunit alpha: ureC (CGK93_01305); urease subunit beta: CGK93_01300; urease subunit gamma: CGK93_01295.
* ADP => P1,P4-Bis(5'-adenosyl)tetraphosphate. ADP + ATP <=> Orthophosphate + P1,P4-Bis(5'-adenosyl)tetraphosphate (R00126, EC 2.7.7.53). Catalysed by ATP adenylyltransferase: CGK93_13375.
* ATP => 3',5'-Cyclic AMP. ATP <=> 3',5'-Cyclic AMP + Diphosphate (R00089, EC 4.6.1.1). Catalysed by adenylate cyclase: CGK93_07405.
* Guanine => GMP. GMP + Diphosphate <=> Guanine + 5-Phospho-alpha-D-ribose 1-diphosphate (R01229, EC 2.4.2.8). Catalysed by hypoxanthine phosphoribosyltransferase: hpt.
* dGTP => dGMP. dGTP + H2O <=> dGMP + Diphosphate (R01855, EC 3.6.1.-). Catalysed by XTP/dITP diphosphohydrolase: rdgB (CGK93_14955).
* dGMP <=> Deoxyguanosine. dGMP + H2O <=> Deoxyguanosine + Orthophosphate (R01968, EC 3.1.3.5). Catalysed by 5'-nucleotidase: CGK93_02900.
* dGMP <=> dGDP. ATP + dGMP <=> ADP + dGDP (R02090, EC 2.7.4.8). Catalysed by guanylate kinase: CGK93_13145.
* N6-Succino-2-amino-2'-deoxyadenylate => dZMP. N6-Succino-2-amino-2'-deoxyadenylate <=> dZMP + Fumarate (R12851, EC 4.3.2.2). Catalysed by adenylosuccinate lyase: CGK93_21705.
* dZMP => dZDP. dZMP + ATP <=> dZDP + ADP (R12852, EC 2.7.4.8). Catalysed by guanylate kinase: CGK93_13145.
* dZDP => dZTP. dZDP + ATP <=> dZTP + ADP (R12853, EC 2.7.4.6). Catalysed by nucleoside-diphosphate kinase: CGK93_13650.
* Deoxyguanosine <=> Guanine. Deoxyguanosine + Orthophosphate <=> Guanine + 2-Deoxy-D-ribose 1-phosphate (R01969, EC 2.4.2.1). Catalysed by purine-nucleoside phosphorylase: CGK93_07285.
* dGTP => Deoxyguanosine. dGTP + H2O <=> Deoxyguanosine + Triphosphate (R01856, EC 3.1.5.1). Catalysed by dGTPase: CGK93_07700.
* GTP => Guanosine 3'-diphosphate 5'-triphosphate. ATP + GTP <=> AMP + Guanosine 3'-diphosphate 5'-triphosphate (R00429, EC 2.7.6.5). Catalysed by GTP diphosphokinase / guanosine-3',5'-bis(diphosphate) 3'-diphosphatase: CGK93_13300; GTP pyrophosphokinase: CGK93_00365.
* Guanosine 3'-diphosphate 5'-triphosphate <=> Guanosine 3',5'-bis(diphosphate). Guanosine 3'-diphosphate 5'-triphosphate + H2O <=> Guanosine 3',5'-bis(diphosphate) + Orthophosphate (R03409, EC 3.6.1.11, 3.6.1.40). Catalysed by exopolyphosphatase / guanosine-5'-triphosphate,3'-diphosphate pyrophosphatase: CGK93_06680, CGK93_18700.
* Guanosine 3',5'-bis(diphosphate) <=> GDP. Guanosine 3',5'-bis(diphosphate) + H2O <=> GDP + Diphosphate (R00336, EC 3.1.7.2). Catalysed by GTP diphosphokinase / guanosine-3',5'-bis(diphosphate) 3'-diphosphatase: CGK93_13300.
* GTP => 3',5'-Cyclic GMP. GTP <=> 3',5'-Cyclic GMP + Diphosphate (R00434, EC 4.6.1.1). Catalysed by adenylate cyclase: CGK93_07405.
* IDP <=> ITP. ATP + IDP <=> ADP + ITP (R00722, EC 2.7.4.6). Catalysed by nucleoside-diphosphate kinase: CGK93_13650.
* ITP => IMP. ITP + H2O <=> IMP + Diphosphate (R00720, EC 3.6.1.66). Catalysed by XTP/dITP diphosphohydrolase: rdgB.
* alpha-D-Ribose 1-phosphate <=> D-Ribose 5-phosphate (R01057, EC 5.4.2.2). Catalysed by phosphoglucomutase: CGK93_00655.
* XTP => Xanthosine 5'-phosphate. XTP + H2O <=> Xanthosine 5'-phosphate + Diphosphate (R02720, EC 3.6.1.66). Catalysed by XTP/dITP diphosphohydrolase: rdgB.
* dIDP <=> dITP. ATP + dIDP <=> ADP + dITP (R03530, EC 2.7.4.6). Catalysed by nucleoside-diphosphate kinase: CGK93_13650.
* dITP => 2'-Deoxyinosine 5'-phosphate. dITP + H2O <=> 2'-Deoxyinosine 5'-phosphate + Diphosphate (R03531, EC 3.6.1.66). Catalysed by XTP/dITP diphosphohydrolase: rdgB.
* Sulfate => Adenylyl sulfate. ATP + Sulfate <=> Diphosphate + Adenylyl sulfate (R00529, EC 2.7.7.4). Catalysed by sulfate adenylyltransferase subunit 1: CGK93_17580; sulfate adenylyltransferase subunit 2: CGK93_17585.
* Adenylyl sulfate => P1,P4-Bis(5'-adenosyl)tetraphosphate. Adenylyl sulfate + ATP <=> Sulfate + P1,P4-Bis(5'-adenosyl)tetraphosphate (R01618, EC 2.7.7.53). Catalysed by ATP adenylyltransferase: CGK93_13375.

Modules complete in this genome
* De novo purine biosynthesis, PRPP + glutamine => IMP (M00048)
* Adenine ribonucleotide biosynthesis, IMP => ADP,ATP (M00049)
* Deoxyribonucleotide biosynthesis, ADP/GDP/CDP/UDP => dATP/dGTP/dCTP/dUTP (M00053)
* PRPP biosynthesis, ribose-5P => PRPP (M00005)
